Pyrimidine Ribonucleosides Degradation (SMP0646259)

Organism: Pseudomonas monteilii NBRC 103158 = DSM 14164
Category: Metabolite Pathway / Metabolic
Propagated by homology from SMP0002038

Description:
Cytidine and uridine are transported through their corresponding nucleoside hydrogen symporters. Once cytidine is incorporated into the cytosol, it is deaminated through a reaction with water and a hydrogen ion through a cytidine deaminase resulting in the release of ammonium and uridine. Uridine is then lyased by a phosphate through a uridine phosphorylase resulting in the release of a uracil and an alpha-D-ribose-1-phosphate. This compound is then transformed into an isomer D-ribose 5-phosphate through an alpha-D-ribose 1,5-phosphomutase. This compound is then incorporated into the pentose phosphate pathway.